One subsystem of blankName (QuantitativeBiology/ai-hackathon-humangem), a genome-scale metabolic model of Homo sapiens: 37 reactions and 25 genes.

1. MAR00815, EC 2.4.1.92
   LacCer pool + UDP-N-acetyl-D-galactosamine => GA2 + H+ + UDP  (cytosol)
   Genes: B4GALNT1

2. MAR00816, EC 2.4.1.62
   GA2 + UDP-galactose => GA1 + H+ + UDP  (cytosol)
   Genes: B3GALT4

3. MAR00817, EC 2.4.99.4
   CMP-N-acetylneuraminate + GA1 => CMP + GM1b + H+  (cytosol)
   Genes: ST3GAL1 or ST3GAL4 or ST3GAL2

4. MAR00822, EC 2.4.99.-
   CMP-N-acetylneuraminate + GM1b => CMP + GD1c + H+  (cytosol)
   Genes: ST8SIA5

5. MAR00823, EC 2.4.99.-, 2.4.99.7
   CMP-N-acetylneuraminate + GM1b => CMP + GD1a + H+  (cytosol)
   Genes: ST6GALNAC5 or ST6GALNAC4 or ST6GALNAC6 or ST6GALNAC3

6. MAR00838, EC 3.2.1.18
   GD1a + H2O => GM1 + N-acetylneuraminate  (cytosol)
   Genes: NEU2 or NEU3 or NEU4 or NEU1

7. MAR00830, EC 3.2.1.23
   GM1 + H2O => galactose + GM2  (cytosol)
   Genes: LCT and GLB1L and GLB1 and TMPPE

8. MAR00828, EC 3.2.1.52
   GM2 + H2O => GM3 + N-acetylgalactosamine  (cytosol)
   Genes: HEXB or HEXD or HEXA

9. MAR00825, EC 3.2.1.18
   GM3 + H2O => LacCer pool + N-acetylneuraminate  (cytosol)
   Genes: NEU2 or NEU3 or NEU4 or NEU1

10. MAR00824, EC 2.4.99.9
   CMP-N-acetylneuraminate + LacCer pool => CMP + GM3 + H+  (cytosol)
   Genes: ST3GAL5

11. MAR00827, EC 2.4.1.92
   GM3 + UDP-N-acetyl-D-galactosamine => GM2 + H+ + UDP  (cytosol)
   Genes: B4GALNT1

12. MAR00829, EC 2.4.1.62
   GM2 + UDP-galactose => GM1 + H+ + UDP  (cytosol)
   Genes: B3GALT4

13. MAR00837, EC 2.4.99.4
   CMP-N-acetylneuraminate + GM1 => CMP + GD1a + H+  (cytosol)
   Genes: ST3GAL1 or ST3GAL4 or ST3GAL2

14. MAR00839, EC 2.4.99.-
   CMP-N-acetylneuraminate + GD1a => CMP + GT1a + H+  (cytosol)
   Genes: ST8SIA5

15. MAR00854, EC 2.4.99.8
   CMP-N-acetylneuraminate + GT1a => CMP + GQ1b + H+  (cytosol)
   Genes: ST8SIA1

16. MAR00847, EC 3.2.1.18
   GQ1b + H2O => GT1b + N-acetylneuraminate  (cytosol)
   Genes: NEU2 or NEU3 or NEU4 or NEU1

17. MAR00845, EC 3.2.1.18
   GT1b + H2O => GD1b + N-acetylneuraminate  (cytosol)
   Genes: NEU2 or NEU3 or NEU4 or NEU1

18. MAR00844, EC 2.4.99.4
   CMP-N-acetylneuraminate + GD1b => CMP + GT1b + H+  (cytosol)
   Genes: ST3GAL1 or ST3GAL4 or ST3GAL2

19. MAR00846, EC 2.4.99.-
   CMP-N-acetylneuraminate + GT1b => CMP + GQ1b + H+  (cytosol)
   Genes: ST8SIA5

20. MAR00848, EC 2.4.99.-
   CMP-N-acetylneuraminate + GT1b => CMP + GQ1balpha + H+  (cytosol)
   Genes: ST6GALNAC6

21. MAR00840, EC 2.4.99.-
   CMP-N-acetylneuraminate + GD1a => CMP + GT1aalpha + H+  (cytosol)
   Genes: ST6GALNAC6

22. MAR00853, EC 2.4.99.8
   CMP-N-acetylneuraminate + GD1a => CMP + GT1b + H+  (cytosol)
   Genes: ST8SIA1

23. MAR00852, EC 2.4.99.8
   CMP-N-acetylneuraminate + GM1 => CMP + GD1b + H+  (cytosol)
   Genes: ST8SIA1

24. MAR00850, EC 3.2.1.18
   GM2 + H2O => GA2 + N-acetylneuraminate  (cytosol)
   Genes: NEU2 or NEU3 or NEU4 or NEU1

25. MAR00821, EC 3.2.1.52
   GA2 + H2O => LacCer pool + N-acetylgalactosamine  (cytosol)
   Genes: HEXB or HEXD or HEXA

26. MAR00928, EC 2.8.2.11
   LacCer pool + PAPS <=> lactosylceramide sulfate + PAP  (cytosol)
   Genes: GAL3ST1
   Evidence: PMID 1330860, 1330860, 1330860, 1330860

27. MAR00849, EC 2.4.99.9
   CMP-N-acetylneuraminate + GA2 => CMP + GM2 + H+  (cytosol)
   Genes: ST6GALNAC2 or ST3GAL5

28. MAR00851, EC 2.4.99.8
   CMP-N-acetylneuraminate + GM2 => CMP + GD2 + H+  (cytosol)
   Genes: ST8SIA1

29. MAR00843, EC 2.4.1.62
   GD2 + UDP-galactose => GD1b + H+ + UDP  (cytosol)
   Genes: B3GALT4

30. MAR00841, EC 2.4.99.8
   CMP-N-acetylneuraminate + GM3 => CMP + GD3 + H+  (cytosol)
   Genes: ST8SIA1

31. MAR00842, EC 2.4.1.92
   GD3 + UDP-N-acetyl-D-galactosamine => GD2 + H+ + UDP  (cytosol)
   Genes: B4GALNT1

32. MAR00855, EC 2.4.99.8, 2.4.99.-
   CMP-N-acetylneuraminate + GD3 => CMP + GT3 + H+  (cytosol)
   Genes: ST8SIA5 or ST8SIA1

33. MAR00856, EC 2.4.1.92
   GT3 + UDP-N-acetyl-D-galactosamine => GT2 + H+ + UDP  (cytosol)
   Genes: B4GALNT1

34. MAR00857, EC 2.4.1.62
   GT2 + UDP-galactose => GT1c + H+ + UDP  (cytosol)
   Genes: B3GALT4

35. MAR00858
   CMP-N-acetylneuraminate + GT1c => CMP + GQ1c + H+  (cytosol)
   Genes: ST6GALNAC2

36. MAR00819, EC 3.2.1.23
   GA1 + H2O => GA2 + galactose  (cytosol)
   Genes: LCT and GLB1L and GLB1 and TMPPE

37. MAR00820, EC 2.4.99.9
   CMP-N-acetylneuraminate + GA1 => CMP + GM1 + H+  (cytosol)
   Genes: ST3GAL5

Subsystem: Glycosphingolipid biosynthesis-ganglio series